One subsystem of Generated by homology with MetaCyc database (JunGeng/Microbiota-D3), a genome-scale metabolic model of Streptococcus salivarius: 4 reactions and 6 genes.

- 2-iminobutanoate + H+ + H2O → 2-oxobutanoate + ammonium in the system. 2-iminobutanoate deaminase (EC 3.5.99.10), encoded by WP_038676162.1.
- 2-oxobutanoate + H+ + pyruvate → (S)-2-aceto-2-hydroxybutanoate + CO2 in the system. (S)-2-aceto-2-hydroxybutanoate synthase;acetohydroxybutanoate synthase;pyruvate:2-oxobutanoate acetaldehydetransferase (decarboxylating) (EC 2.2.1.6), encoded by WP_002892046.1 or WP_022496094.1.
- (S)-2-aceto-2-hydroxybutanoate + NADPH + H+ → (R)-2,3-dihydroxy-3-methylpentanoate + NADP+ in the system. (R)-2,3-dihydroxy-3-methylpentanoate isomeroreductase;(R)-2,3-dihydroxy-3-methylpentanoate:NADP+ oxidoreductase (isomerizing) (EC 1.1.1.86), encoded by WP_002885764.1.
- (R)-2,3-dihydroxy-3-methylpentanoate → (S)-3-methyl-2-oxopentanoate + H2O in the system. 2,3-dihydroxy-3-methylvalerate hydro-lyase;(R)-2,3-dihydroxy-3-methylpentanoate dehydratase;dihydroxy-acid dehydratase (EC 4.2.1.9), encoded by WP_002884316.1 or WP_038676867.1.

Genes: WP_038676162.1, WP_002884316.1, WP_038676867.1, WP_002892046.1, WP_022496094.1, WP_002885764.1

Subsystem: L-isoleucine biosynthesis I (from threonine)